AGORA2 Salmonella enterica subsp enterica serovar Hartford str 2012K 0272: genome-scale metabolic model of Salmonella enterica subsp enterica serovar Hartford str 2012K 0272 (version 2.01)
AGORA2 reconstructs the metabolism of human-associated microbes: drafts from KBase/ModelSEED refined with the DEMETER pipeline (Heinken et al. 2023, PMID 36658342).

The model has 2382 reactions, 2156 metabolites and 1436 genes. Metabolites by compartment: cytosol 1732, extracellular space 212, periplasm 212.

Subsystems (reactions, genes):
- Transport, periplasmatic: 443, 0
- Exchange/demand reaction: 230, 110
- Glycerophospholipid metabolism: 201, 64
- Fatty acid synthesis: 131, 11
- Nucleotide interconversion: 84, 70
- Xenobiotics metabolism: 49, 43
- Arginine and proline metabolism: 46, 71
- Cell wall biosynthesis: 38, 40
- Glycolysis/gluconeogenesis: 37, 60
- Valine, leucine, and isoleucine metabolism: 36, 41
- Vitamin B12 metabolism: 36, 30
- Reactions with no subsystem: 34, 22
- Pyruvate metabolism: 33, 64
- Pentose phosphate pathway: 32, 50
- Pentose and glucuronate interconversions: 31, 53
- Lipopolysaccharide biosynthesis: 30, 32
- Methionine and cysteine metabolism: 29, 39
- Fructose and mannose metabolism: 29, 59
- Folate metabolism: 28, 30
- Ubiquinone and other terpenoid-quinone biosynthesis: 24, 19
- Starch and sucrose metabolism: 24, 26
- Citric acid cycle: 23, 35
- Flavonoid, isoflavonoid, and polyphenol metabolism: 23, 22
- Pyrimidine synthesis: 23, 21
- Tyrosine metabolism: 22, 32
- Lysine metabolism: 22, 25
- Glycine, serine, alanine, and threonine metabolism: 22, 41
- Fatty acid oxidation: 21, 19
- Phenylalanine metabolism: 20, 31
- Biotin metabolism: 19, 13
- Terpenoid backbone biosynthesis: 19, 18
- Miscellaneous: 18, 31
- Aminosugar metabolism: 18, 31
- Peptide metabolism: 18, 8
- NAD metabolism: 18, 28
- Histidine metabolism: 18, 24
- Inositol phosphate metabolism: 17, 21
- Purine catabolism: 17, 23
- Propanoate metabolism: 16, 34
- Pyrimidine catabolism: 16, 21
- Tryptophan metabolism: 16, 28
- Vitamin B2 metabolism: 15, 17
- Vitamin B6 metabolism: 14, 20
- Thiamine metabolism: 14, 22
- CoA synthesis: 13, 12
- Glyoxylate and dicarboxylate metabolism: 13, 34
- Glutathione metabolism: 13, 23
- Sulfur metabolism: 13, 21
- Purine synthesis: 13, 14
- Butanoate metabolism: 12, 13
- Drug metabolism: 12, 3
- Glutamate metabolism: 12, 19
- Galactose metabolism: 12, 18
- Alanine and aspartate metabolism: 11, 18
- Beta-alanine metabolism: 9, 17
- Ascorbate and aldarate metabolism: 9, 16
- Aminobenzoate degradation: 9, 10
- Heme synthesis: 9, 11
- Urea cycle: 8, 21
- Others: 8, 11
- N-glycan degradation: 7, 8
- Plant polysaccharide degradation: 6, 4
- Sphingolipid metabolism: 6, 7
- Nucleotide sugar metabolism: 6, 15
- Unassigned: 6, 15
- Methane metabolism: 5, 5
- Cholesterol metabolism: 5, 6
- O-glycan degradation: 5, 4
- Naphthalene degradation: 5, 3
- Nucleotide salvage pathway: 4, 6
- Phenylpropanoid biosynthesis: 4, 2
- Steroid metabolism: 4, 6
- Squalene and cholesterol synthesis: 4, 7
- Geraniol degradation: 4, 9
- Nitrogen metabolism: 4, 4
- Vitamin A metabolism: 4, 9
- Zeatin biosynthesis: 3, 3
- Fluorobenzoate degradation: 3, 1
- Tetrahydrobiopterin metabolism: 3, 2
- Primary amine metabolism: 3, 3
- Bile acid metabolism: 3, 2
- Fatty acid biosynthesis: 3, 2
- Taurine and hypotaurine metabolism: 3, 8
- Selenoamino acid metabolism: 3, 6
- ROS detoxification: 3, 10
- Polycyclic aromatic hydrocarbon degradation: 2, 1
- Chlorocyclohexane and chlorobenzene degradation: 2, 1
- Toluene degradation: 2, 3
- Atrazine degradation: 2, 2
- Benzoate degradation: 2, 2
- Oxidative phosphorylation: 2, 4
- Biosynthesis of siderophore group nonribosomal peptides: 2, 4
- Nicotine degradation: 2, 2
- tRNA Charging: 2, 3
- Xylene degradation: 2, 1
- Histone phosphorylation: 2, 5
- Limonene and pinene degradation: 2, 3
- CoA catabolism: 2, 3
- Carbon fixation pathways in prokaryotes: 1, 4
- alpha-Linolenic acid metabolism: 1, 1
- Glycine, serine and threonine metabolism: 1, 1
- Phosphonate and phosphinate metabolism: 1, 1
- Ether lipid metabolism: 1, 1
- Transport, extracellular: 1, 0
- C5-branched dibasic acid metabolism: 1, 2
- Inorganic ion metabolism: 1, 1
- Arachidonic acid metabolism: 1, 2
- Alkaloid synthesis: 1, 1
- Chloroalkane and chloroalkene degradation: 1, 1
- D-Arginine and D-ornithine metabolism: 1, 2
- Oxalate metabolism: 1, 2
- Cyanoamino acid metabolism: 1, 2
- Aminophosphonate metabolism: 1, 2
- Lipoate metabolism: 1, 2
- Phosphatidylinositol phosphate metabolism: 1, 1
- Carbon fixation in photosynthetic organisms: 1, 1
- Isoquinoline alkaloid biosynthesis: 1, 1
- Bile acid synthesis: 1, 6